EMBL GEMs Acetivibrio ethanolgignens ACET 33324: Transport, Outer Membrane
Organism: Acetivibrio ethanolgignens ACET 33324
8 reactions and 1 gene.
The model file names no subsystems; reactions are grouped by the subsystem or pathway that their identifiers have in BiGG, VMH, KEGG or MetaCyc, so a group may be only a fragment of its pathway.

- Adenosine [extracellular space] ⇌ Adenosine [periplasm]. Adenosine transport via diffusion (extracellular to periplasm), no gene assigned.
- Butanol [extracellular space] ⇌ Butanol [periplasm]. Butanol transport via diffusion (extracellular to periplasm), encoded by WP_058351164.1.
- Fe-enterobactin [extracellular space] + H+ [periplasm] → H+ [cytosol] + Fe-enterobactin [periplasm]. Fe-enterobactin transport via ton system (extracellular), no gene assigned.
- Guanine [extracellular space] ⇌ Guanine [periplasm]. Guanine transport via diffusion (extracellular to periplasm), encoded by WP_058351164.1.
- Oxalate [extracellular space] ⇌ Oxalate [periplasm]. Oxalate:Formate antiporter (extracellular to periplasm), encoded by WP_058351164.1.
- H+ [periplasm] + Salmochelin-S4-Fe-III [extracellular space] → H+ [cytosol] + Salmochelin-S4-Fe-III [periplasm]. Salmochelin S4 Fe III transport via ton system extracellular, no gene assigned.
- Toluene [extracellular space] ⇌ Toluene [periplasm]. Toluene  outer membrane porin transport, encoded by WP_058351164.1.
- Tetradecenoate (n-C14:1) [extracellular space] → Tetradecenoate (n-C14:1) [periplasm]. Tetradecenoate transport via facilitated irreversible diffusion (extracellular to periplasm), no gene assigned.